EcuniculiEC1 (maureencarey/paradigm): Lipids
Organism: an organism or community that the file does not name
3 reactions and 2 genes.
The model file names no subsystems; reactions are grouped by the subsystem or pathway that their identifiers have in BiGG, VMH, KEGG or MetaCyc, so a group may be only a fragment of its pathway.

1. Acetyl CoA C acyltransferase  decanoyl CoA (ACACT5r_1), EC 2.3.1.16
   Acetyl-CoA + Decanoyl CoA => 3-Oxododecanoyl-CoA + CoA  (cytoplasm)
   Genes: AEWD_060900-t26_1-p1

2. Acetyl CoA C acyltransferase  dodecanoyl CoA (ACACT6r_1)
   Acetyl-CoA + Dodecanoyl CoA n C120CoA => 3-Oxotetradecanoyl-CoA + CoA  (cytoplasm)
   Genes: AEWD_060900-t26_1-p1

3. Di trans poly cis Decaprenyl diphosphateisopentenyl diphosphate undecaprenylcistransferase (IPDPUPT)
   7 Isopentenyl diphosphate + Trans trans cis Geranylgeranyl pyrophosphate => Di trans poly cis Undecaprenyl diphosphate + 7 Diphosphate  (cytoplasm)
   Genes: AEWD_091950-t26_1-p1